ecYeastGEM_Osm (SysBioChalmers/workshops): Reactions with no subsystem (part 10 of 20)
Organism: Saccharomyces cerevisiae S288C
4272 reactions and 1137 genes.

- mannosylinositol phosphorylceramide C (C24) [Golgi] + 1-phosphatidyl-1D-myo-inositol (1-18:0, 2-18:1) [Golgi membrane] + 2.8144e-07 prot_P38954 [cytoplasm] -> inositol phosphomannosylinositol phosphoceramide C (C24) [Golgi] + diglyceride (1-18:0, 2-18:1) [Golgi membrane]. inositolphosphotransferase (PI (1-18:0, 2-18:1) MIPC-C (C24)) (No1), encoded by IPT1.
- mannosylinositol phosphorylceramide C (C24) [Golgi] + 1-phosphatidyl-1D-myo-inositol (1-18:1, 2-18:1) [Golgi membrane] + 2.8144e-07 prot_P38954 [cytoplasm] -> inositol phosphomannosylinositol phosphoceramide C (C24) [Golgi] + diglyceride (1-18:1, 2-18:1) [Golgi membrane]. inositolphosphotransferase (PI (1-18:1, 2-18:1) MIPC-C (C24)) (No1), encoded by IPT1.
- 3.9179e-06 prot_P35206 [cytoplasm] + 3.9179e-06 prot_P33300 [cytoplasm] + pmet_r_0753 [Golgi] -> GDP [Golgi] + mannosylinositol phosphorylceramide C (C24) [Golgi]. MIPC synthase (No2), encoded by CSG2 and SUR1.
- GDP-alpha-D-mannose + inositol-P-ceramide C (C26) -> pmet_r_0754 in the Golgi. MIPC synthase (arm), encoded by (CSG2 and CSH1) or (CSG2 and SUR1).
- 0.0029869 prot_P35206 [cytoplasm] + 0.0029869 prot_P38287 [cytoplasm] + pmet_r_0754 [Golgi] -> GDP [Golgi] + mannosylinositol phosphorylceramide C (C26) [Golgi]. MIPC synthase (No1), encoded by CSG2 and CSH1.
- mannosylinositol phosphorylceramide C (C26) [Golgi] -> 1.11646 mannosylinositol phosphorylceramide backbone [Golgi] + 0.284483 C18:0 chain [cytoplasm] + 0.396698 C26:0 chain [cytoplasm]. mannosylinositol phosphorylceramide C (C26) [Golgi] SLIME rxn, no gene assigned.
- mannosylinositol phosphorylceramide C (C26) [Golgi] -> mannosylinositol phosphorylceramide C (C26) [endoplasmic reticulum]. MIPC transport, no gene assigned.
- mannosylinositol phosphorylceramide C (C26) [endoplasmic reticulum] -> mannosylinositol phosphorylceramide C (C26) [Golgi]. MIPC transport (reversible), no gene assigned.
- mannosylinositol phosphorylceramide C (C26) [Golgi] + 1-phosphatidyl-1D-myo-inositol (1-16:0, 2-16:1) [Golgi membrane] + 2.8144e-07 prot_P38954 [cytoplasm] -> inositol phosphomannosylinositol phosphoceramide C (C26) [Golgi] + diglyceride (1-16:0, 2-16:1) [Golgi membrane]. inositolphosphotransferase (PI (1-16:0, 2-16:1) MIPC-C (C26)) (No1), encoded by IPT1.
- inositol phosphomannosylinositol phosphoceramide C (C26) [Golgi] -> 1.35858 inositol phosphomannosylinositol phosphoceramide backbone [Golgi] + 0.284483 C18:0 chain [cytoplasm] + 0.396698 C26:0 chain [cytoplasm]. inositol phosphomannosylinositol phosphoceramide C (C26) [Golgi] SLIME rxn, no gene assigned.
- inositol phosphomannosylinositol phosphoceramide C (C26) [Golgi] -> inositol phosphomannosylinositol phosphoceramide C (C26) [endoplasmic reticulum]. M(IP)2C transport, no gene assigned.
- inositol phosphomannosylinositol phosphoceramide C (C26) [endoplasmic reticulum] -> inositol phosphomannosylinositol phosphoceramide C (C26) [Golgi]. M(IP)2C transport (reversible), no gene assigned.
- mannosylinositol phosphorylceramide C (C26) [Golgi] + 1-phosphatidyl-1D-myo-inositol (1-16:1, 2-16:1) [Golgi membrane] + 2.8144e-07 prot_P38954 [cytoplasm] -> inositol phosphomannosylinositol phosphoceramide C (C26) [Golgi] + diglyceride (1-16:1, 2-16:1) [Golgi membrane]. inositolphosphotransferase (PI (1-16:1, 2-16:1) MIPC-C (C26)) (No1), encoded by IPT1.
- mannosylinositol phosphorylceramide C (C26) [Golgi] + 1-phosphatidyl-1D-myo-inositol (1-18:0, 2-16:1) [Golgi membrane] + 2.8144e-07 prot_P38954 [cytoplasm] -> inositol phosphomannosylinositol phosphoceramide C (C26) [Golgi] + diglyceride (1-18:0, 2-16:1) [Golgi membrane]. inositolphosphotransferase (PI (1-18:0, 2-16:1) MIPC-C (C26)) (No1), encoded by IPT1.
- mannosylinositol phosphorylceramide C (C26) [Golgi] + 1-phosphatidyl-1D-myo-inositol (1-18:1, 2-16:1) [Golgi membrane] + 2.8144e-07 prot_P38954 [cytoplasm] -> inositol phosphomannosylinositol phosphoceramide C (C26) [Golgi] + diglyceride (1-18:1, 2-16:1) [Golgi membrane]. inositolphosphotransferase (PI (1-18:1, 2-16:1) MIPC-C (C26)) (No1), encoded by IPT1.
- mannosylinositol phosphorylceramide C (C26) [Golgi] + 1-phosphatidyl-1D-myo-inositol (1-16:0, 2-18:1) [Golgi membrane] + 2.8144e-07 prot_P38954 [cytoplasm] -> inositol phosphomannosylinositol phosphoceramide C (C26) [Golgi] + diglyceride (1-16:0, 2-18:1) [Golgi membrane]. inositolphosphotransferase (PI (1-16:0, 2-18:1) MIPC-C (C26)) (No1), encoded by IPT1.
- mannosylinositol phosphorylceramide C (C26) [Golgi] + 1-phosphatidyl-1D-myo-inositol (1-16:1, 2-18:1) [Golgi membrane] + 2.8144e-07 prot_P38954 [cytoplasm] -> inositol phosphomannosylinositol phosphoceramide C (C26) [Golgi] + diglyceride (1-16:1, 2-18:1) [Golgi membrane]. inositolphosphotransferase (PI (1-16:1, 2-18:1) MIPC-C (C26)) (No1), encoded by IPT1.
- mannosylinositol phosphorylceramide C (C26) [Golgi] + 1-phosphatidyl-1D-myo-inositol (1-18:0, 2-18:1) [Golgi membrane] + 2.8144e-07 prot_P38954 [cytoplasm] -> inositol phosphomannosylinositol phosphoceramide C (C26) [Golgi] + diglyceride (1-18:0, 2-18:1) [Golgi membrane]. inositolphosphotransferase (PI (1-18:0, 2-18:1) MIPC-C (C26)) (No1), encoded by IPT1.
- mannosylinositol phosphorylceramide C (C26) [Golgi] + 1-phosphatidyl-1D-myo-inositol (1-18:1, 2-18:1) [Golgi membrane] + 2.8144e-07 prot_P38954 [cytoplasm] -> inositol phosphomannosylinositol phosphoceramide C (C26) [Golgi] + diglyceride (1-18:1, 2-18:1) [Golgi membrane]. inositolphosphotransferase (PI (1-18:1, 2-18:1) MIPC-C (C26)) (No1), encoded by IPT1.
- 3.9179e-06 prot_P35206 [cytoplasm] + 3.9179e-06 prot_P33300 [cytoplasm] + pmet_r_0754 [Golgi] -> GDP [Golgi] + mannosylinositol phosphorylceramide C (C26) [Golgi]. MIPC synthase (No2), encoded by CSG2 and SUR1.
- GDP-alpha-D-mannose + inositol-P-ceramide D (C24) -> pmet_r_0755 in the Golgi. MIPC synthase (arm), encoded by (CSG2 and CSH1) or (CSG2 and SUR1).
- 0.0029869 prot_P35206 [cytoplasm] + 0.0029869 prot_P38287 [cytoplasm] + pmet_r_0755 [Golgi] -> GDP [Golgi] + mannosylinositol phosphorylceramide D (C24) [Golgi]. MIPC synthase (No1), encoded by CSG2 and CSH1.
- mannosylinositol phosphorylceramide D (C24) [Golgi] -> 1.1044 mannosylinositol phosphorylceramide backbone [Golgi] + 0.284483 C18:0 chain [cytoplasm] + 0.368644 C24:0 chain [cytoplasm]. mannosylinositol phosphorylceramide D (C24) [Golgi] SLIME rxn, no gene assigned.
- mannosylinositol phosphorylceramide D (C24) [Golgi] -> mannosylinositol phosphorylceramide D (C24) [endoplasmic reticulum]. MIPC transport, no gene assigned.
- mannosylinositol phosphorylceramide D (C24) [endoplasmic reticulum] -> mannosylinositol phosphorylceramide D (C24) [Golgi]. MIPC transport (reversible), no gene assigned.
- mannosylinositol phosphorylceramide D (C24) [Golgi] + 1-phosphatidyl-1D-myo-inositol (1-16:0, 2-16:1) [Golgi membrane] + 2.8144e-07 prot_P38954 [cytoplasm] -> inositol phosphomannosylinositol phosphoceramide D (C24) [Golgi] + diglyceride (1-16:0, 2-16:1) [Golgi membrane]. inositolphosphotransferase (PI (1-16:0, 2-16:1) MIPC-D (C24)) (No1), encoded by IPT1.
- inositol phosphomannosylinositol phosphoceramide D (C24) [Golgi] -> 1.34653 inositol phosphomannosylinositol phosphoceramide backbone [Golgi] + 0.284483 C18:0 chain [cytoplasm] + 0.368644 C24:0 chain [cytoplasm]. inositol phosphomannosylinositol phosphoceramide D (C24) [Golgi] SLIME rxn, no gene assigned.
- inositol phosphomannosylinositol phosphoceramide D (C24) [Golgi] -> inositol phosphomannosylinositol phosphoceramide D (C24) [endoplasmic reticulum]. M(IP)2C transport, no gene assigned.
- inositol phosphomannosylinositol phosphoceramide D (C24) [endoplasmic reticulum] -> inositol phosphomannosylinositol phosphoceramide D (C24) [Golgi]. M(IP)2C transport (reversible), no gene assigned.
- mannosylinositol phosphorylceramide D (C24) [Golgi] + 1-phosphatidyl-1D-myo-inositol (1-16:1, 2-16:1) [Golgi membrane] + 2.8144e-07 prot_P38954 [cytoplasm] -> inositol phosphomannosylinositol phosphoceramide D (C24) [Golgi] + diglyceride (1-16:1, 2-16:1) [Golgi membrane]. inositolphosphotransferase (PI (1-16:1, 2-16:1) MIPC-D (C24)) (No1), encoded by IPT1.
- mannosylinositol phosphorylceramide D (C24) [Golgi] + 1-phosphatidyl-1D-myo-inositol (1-18:0, 2-16:1) [Golgi membrane] + 2.8144e-07 prot_P38954 [cytoplasm] -> inositol phosphomannosylinositol phosphoceramide D (C24) [Golgi] + diglyceride (1-18:0, 2-16:1) [Golgi membrane]. inositolphosphotransferase (PI (1-18:0, 2-16:1) MIPC-D (C24)) (No1), encoded by IPT1.
- mannosylinositol phosphorylceramide D (C24) [Golgi] + 1-phosphatidyl-1D-myo-inositol (1-18:1, 2-16:1) [Golgi membrane] + 2.8144e-07 prot_P38954 [cytoplasm] -> inositol phosphomannosylinositol phosphoceramide D (C24) [Golgi] + diglyceride (1-18:1, 2-16:1) [Golgi membrane]. inositolphosphotransferase (PI (1-18:1, 2-16:1) MIPC-D (C24)) (No1), encoded by IPT1.
- mannosylinositol phosphorylceramide D (C24) [Golgi] + 1-phosphatidyl-1D-myo-inositol (1-16:0, 2-18:1) [Golgi membrane] + 2.8144e-07 prot_P38954 [cytoplasm] -> inositol phosphomannosylinositol phosphoceramide D (C24) [Golgi] + diglyceride (1-16:0, 2-18:1) [Golgi membrane]. inositolphosphotransferase (PI (1-16:0, 2-18:1) MIPC-D (C24)) (No1), encoded by IPT1.
- mannosylinositol phosphorylceramide D (C24) [Golgi] + 1-phosphatidyl-1D-myo-inositol (1-16:1, 2-18:1) [Golgi membrane] + 2.8144e-07 prot_P38954 [cytoplasm] -> inositol phosphomannosylinositol phosphoceramide D (C24) [Golgi] + diglyceride (1-16:1, 2-18:1) [Golgi membrane]. inositolphosphotransferase (PI (1-16:1, 2-18:1) MIPC-D (C24)) (No1), encoded by IPT1.
- mannosylinositol phosphorylceramide D (C24) [Golgi] + 1-phosphatidyl-1D-myo-inositol (1-18:0, 2-18:1) [Golgi membrane] + 2.8144e-07 prot_P38954 [cytoplasm] -> inositol phosphomannosylinositol phosphoceramide D (C24) [Golgi] + diglyceride (1-18:0, 2-18:1) [Golgi membrane]. inositolphosphotransferase (PI (1-18:0, 2-18:1) MIPC-D (C24)) (No1), encoded by IPT1.
- mannosylinositol phosphorylceramide D (C24) [Golgi] + 1-phosphatidyl-1D-myo-inositol (1-18:1, 2-18:1) [Golgi membrane] + 2.8144e-07 prot_P38954 [cytoplasm] -> inositol phosphomannosylinositol phosphoceramide D (C24) [Golgi] + diglyceride (1-18:1, 2-18:1) [Golgi membrane]. inositolphosphotransferase (PI (1-18:1, 2-18:1) MIPC-D (C24)) (No1), encoded by IPT1.
- 3.9179e-06 prot_P35206 [cytoplasm] + 3.9179e-06 prot_P33300 [cytoplasm] + pmet_r_0755 [Golgi] -> GDP [Golgi] + mannosylinositol phosphorylceramide D (C24) [Golgi]. MIPC synthase (No2), encoded by CSG2 and SUR1.
- GDP-alpha-D-mannose + inositol-P-ceramide D (C26) -> pmet_r_0756 in the Golgi. MIPC synthase (arm), encoded by (CSG2 and CSH1) or (CSG2 and SUR1).
- 0.0029869 prot_P35206 [cytoplasm] + 0.0029869 prot_P38287 [cytoplasm] + pmet_r_0756 [Golgi] -> GDP [Golgi] + mannosylinositol phosphorylceramide D (C26) [Golgi]. MIPC synthase (No1), encoded by CSG2 and CSH1.
- mannosylinositol phosphorylceramide D (C26) [Golgi] -> 1.13246 mannosylinositol phosphorylceramide backbone [Golgi] + 0.284483 C18:0 chain [cytoplasm] + 0.396698 C26:0 chain [cytoplasm]. mannosylinositol phosphorylceramide D (C26) [Golgi] SLIME rxn, no gene assigned.
- mannosylinositol phosphorylceramide D (C26) [Golgi] -> mannosylinositol phosphorylceramide D (C26) [endoplasmic reticulum]. MIPC transport, no gene assigned.
- mannosylinositol phosphorylceramide D (C26) [endoplasmic reticulum] -> mannosylinositol phosphorylceramide D (C26) [Golgi]. MIPC transport (reversible), no gene assigned.
- mannosylinositol phosphorylceramide D (C26) [Golgi] + 1-phosphatidyl-1D-myo-inositol (1-16:0, 2-16:1) [Golgi membrane] + 2.8144e-07 prot_P38954 [cytoplasm] -> inositol phosphomannosylinositol phosphoceramide D (C26) [Golgi] + diglyceride (1-16:0, 2-16:1) [Golgi membrane]. inositolphosphotransferase (PI (1-16:0, 2-16:1) MIPC-D (C26)) (No1), encoded by IPT1.
- inositol phosphomannosylinositol phosphoceramide D (C26) [Golgi] -> 1.37458 inositol phosphomannosylinositol phosphoceramide backbone [Golgi] + 0.284483 C18:0 chain [cytoplasm] + 0.396698 C26:0 chain [cytoplasm]. inositol phosphomannosylinositol phosphoceramide D (C26) [Golgi] SLIME rxn, no gene assigned.
- inositol phosphomannosylinositol phosphoceramide D (C26) [Golgi] -> inositol phosphomannosylinositol phosphoceramide D (C26) [endoplasmic reticulum]. M(IP)2C transport, no gene assigned.
- inositol phosphomannosylinositol phosphoceramide D (C26) [endoplasmic reticulum] -> inositol phosphomannosylinositol phosphoceramide D (C26) [Golgi]. M(IP)2C transport (reversible), no gene assigned.
- mannosylinositol phosphorylceramide D (C26) [Golgi] + 1-phosphatidyl-1D-myo-inositol (1-16:1, 2-16:1) [Golgi membrane] + 2.8144e-07 prot_P38954 [cytoplasm] -> inositol phosphomannosylinositol phosphoceramide D (C26) [Golgi] + diglyceride (1-16:1, 2-16:1) [Golgi membrane]. inositolphosphotransferase (PI (1-16:1, 2-16:1) MIPC-D (C26)) (No1), encoded by IPT1.
- mannosylinositol phosphorylceramide D (C26) [Golgi] + 1-phosphatidyl-1D-myo-inositol (1-18:0, 2-16:1) [Golgi membrane] + 2.8144e-07 prot_P38954 [cytoplasm] -> inositol phosphomannosylinositol phosphoceramide D (C26) [Golgi] + diglyceride (1-18:0, 2-16:1) [Golgi membrane]. inositolphosphotransferase (PI (1-18:0, 2-16:1) MIPC-D (C26)) (No1), encoded by IPT1.
- mannosylinositol phosphorylceramide D (C26) [Golgi] + 1-phosphatidyl-1D-myo-inositol (1-18:1, 2-16:1) [Golgi membrane] + 2.8144e-07 prot_P38954 [cytoplasm] -> inositol phosphomannosylinositol phosphoceramide D (C26) [Golgi] + diglyceride (1-18:1, 2-16:1) [Golgi membrane]. inositolphosphotransferase (PI (1-18:1, 2-16:1) MIPC-D (C26)) (No1), encoded by IPT1.
- mannosylinositol phosphorylceramide D (C26) [Golgi] + 1-phosphatidyl-1D-myo-inositol (1-16:0, 2-18:1) [Golgi membrane] + 2.8144e-07 prot_P38954 [cytoplasm] -> inositol phosphomannosylinositol phosphoceramide D (C26) [Golgi] + diglyceride (1-16:0, 2-18:1) [Golgi membrane]. inositolphosphotransferase (PI (1-16:0, 2-18:1) MIPC-D (C26)) (No1), encoded by IPT1.
- mannosylinositol phosphorylceramide D (C26) [Golgi] + 1-phosphatidyl-1D-myo-inositol (1-16:1, 2-18:1) [Golgi membrane] + 2.8144e-07 prot_P38954 [cytoplasm] -> inositol phosphomannosylinositol phosphoceramide D (C26) [Golgi] + diglyceride (1-16:1, 2-18:1) [Golgi membrane]. inositolphosphotransferase (PI (1-16:1, 2-18:1) MIPC-D (C26)) (No1), encoded by IPT1.
- mannosylinositol phosphorylceramide D (C26) [Golgi] + 1-phosphatidyl-1D-myo-inositol (1-18:0, 2-18:1) [Golgi membrane] + 2.8144e-07 prot_P38954 [cytoplasm] -> inositol phosphomannosylinositol phosphoceramide D (C26) [Golgi] + diglyceride (1-18:0, 2-18:1) [Golgi membrane]. inositolphosphotransferase (PI (1-18:0, 2-18:1) MIPC-D (C26)) (No1), encoded by IPT1.
- mannosylinositol phosphorylceramide D (C26) [Golgi] + 1-phosphatidyl-1D-myo-inositol (1-18:1, 2-18:1) [Golgi membrane] + 2.8144e-07 prot_P38954 [cytoplasm] -> inositol phosphomannosylinositol phosphoceramide D (C26) [Golgi] + diglyceride (1-18:1, 2-18:1) [Golgi membrane]. inositolphosphotransferase (PI (1-18:1, 2-18:1) MIPC-D (C26)) (No1), encoded by IPT1.
- 3.9179e-06 prot_P35206 [cytoplasm] + 3.9179e-06 prot_P33300 [cytoplasm] + pmet_r_0756 [Golgi] -> GDP [Golgi] + mannosylinositol phosphorylceramide D (C26) [Golgi]. MIPC synthase (No2), encoded by CSG2 and SUR1.
- 55.873 prot_pool -> prot_P32622 in the cytoplasm. draw_prot_P32622, encoded by YEF1.
- 25.1871 prot_pool -> prot_P32626 in the cytoplasm. draw_prot_P32626, encoded by UTR4.
- 34.7679 prot_pool -> prot_P32643 in the cytoplasm. draw_prot_P32643, encoded by TMT1.
- 26.2932 prot_pool -> prot_P32656 in the cytoplasm. draw_prot_P32656, encoded by GCG1.
- 85.6934 prot_pool -> prot_P32784 in the cytoplasm. draw_prot_P32784, encoded by SCT1.
- 44.6165 prot_pool -> prot_P32785 in the cytoplasm. draw_prot_P32785, encoded by FMT1.
- 78.8529 prot_pool -> prot_P32791 in the cytoplasm. draw_prot_P32791, encoded by FRE1.
- 17.0373 prot_pool -> prot_P32842 in the cytoplasm. draw_prot_P32842, encoded by VMA11.
- 259.161 prot_pool -> prot_P32874 in the cytoplasm. draw_prot_P32874, encoded by HFA1.
- 4.5005 prot_pool -> prot_P32903 in the cytoplasm. draw_prot_P32903, encoded by PMP1.
- 63.0566 prot_pool -> prot_P32906 in the cytoplasm. draw_prot_P32906, encoded by MNS1.
- 44.8076 prot_pool -> prot_P33300 in the cytoplasm. draw_prot_P33300, encoded by SUR1.
- 27.1159 prot_pool -> prot_P33312 in the cytoplasm. draw_prot_P33312, encoded by RIB7.
- 33.8865 prot_pool -> prot_P33333 in the cytoplasm. draw_prot_P33333, encoded by SLC1.
- 36.8624 prot_pool -> prot_P33412 in the cytoplasm. draw_prot_P33412, encoded by ECT1.
- 50.6507 prot_pool -> prot_P33550 in the cytoplasm. draw_prot_P33550, encoded by KTR2.
- 26.7331 prot_pool -> prot_P33751 in the cytoplasm. draw_prot_P33751, encoded by PAD1.
- 3-hexaprenyl-4-hydroxy-5-methoxybenzoic acid [mitochondrion] + H+ [mitochondrion] + 0.0001292 prot_P33751 [cytoplasm] + 0.0001292 prot_Q03034 [cytoplasm] -> 2-hexaprenyl-6-methoxyphenol [mitochondrion] + CO2 [mitochondrion]. 3-hexaprenyl-4-hydroxy-5-methoxybenzoate decarboxylase (No1), encoded by PAD1 and FDC1.
- 92.6744 prot_pool -> prot_P33775 in the cytoplasm. draw_prot_P33775, encoded by PMT1.
- 61.8682 prot_pool -> prot_P33893 in the cytoplasm. draw_prot_P33893, encoded by PET112.
- 62.9785 prot_pool -> prot_P34163 in the cytoplasm. draw_prot_P34163, encoded by TGL1.
- 257.417 prot_pool -> prot_P34756 in the cytoplasm. draw_prot_P34756, encoded by FAB1.
- 32.6933 prot_pool -> prot_P35196 in the cytoplasm. draw_prot_P35196, encoded by RER2.
- 45.4417 prot_pool -> prot_P35206 in the cytoplasm. draw_prot_P35206, encoded by CSG2.
- 38.1651 prot_pool -> prot_P35497 in the cytoplasm. draw_prot_P35497, encoded by SOR1.
- 31.1837 prot_pool -> prot_P35731 in the cytoplasm. draw_prot_P35731, encoded by OAR1.
- 52.7571 prot_pool -> prot_P35842 in the cytoplasm. draw_prot_P35842, encoded by PHO11.
- 48.143 prot_pool -> prot_P36001 in the cytoplasm. draw_prot_P36001, encoded by RMA1.
- 34.8987 prot_pool -> prot_P36007 in the cytoplasm. draw_prot_P36007, encoded by SRY1.
- 19.4842 prot_pool -> prot_P36014 in the cytoplasm. draw_prot_P36014, encoded by GPX1.
- 62.4776 prot_pool -> prot_P36024 in the cytoplasm. draw_prot_P36024, encoded by SIS2.
- 80.0712 prot_pool -> prot_P36033 in the cytoplasm. draw_prot_P36033, encoded by FRE2.
- 65.2375 prot_pool -> prot_P36076 in the cytoplasm. draw_prot_P36076, encoded by CAB3.
- 45.1929 prot_pool -> prot_P36107 in the cytoplasm. draw_prot_P36107, encoded by AUR1.
- ceramide-1 (C24) [Golgi] + 1-phosphatidyl-1D-myo-inositol (1-16:0, 2-16:1) [Golgi membrane] + 2.8144e-07 prot_P36107 [cytoplasm] + 2.8144e-07 prot_Q06346 [cytoplasm] -> inositol-P-ceramide A (C24) [Golgi] + diglyceride (1-16:0, 2-16:1) [Golgi membrane]. IPC synthase (PI (1-16:0, 2-16:1) ceramide-1 (C24)) (No1), encoded by KEI1 and AUR1.
- inositol-P-ceramide A (C24) [Golgi] -> 0.894264 inositol-P-ceramide backbone [Golgi] + 0.284483 C18:0 chain [cytoplasm] + 0.368644 C24:0 chain [cytoplasm]. inositol-P-ceramide A (C24) [Golgi] SLIME rxn, no gene assigned.
- inositol-P-ceramide backbone [Golgi] -> inositol-P-ceramide backbone [cytoplasm]. inositol-P-ceramide transport, no gene assigned.
- inositol-P-ceramide A (C24) [Golgi] -> inositol-P-ceramide A (C24) [endoplasmic reticulum]. IPC transport, no gene assigned.
- inositol-P-ceramide A (C24) [endoplasmic reticulum] -> inositol-P-ceramide A (C24) [Golgi]. IPC transport (reversible), no gene assigned.
- ceramide-1 (C24) [Golgi] + 1-phosphatidyl-1D-myo-inositol (1-16:1, 2-16:1) [Golgi membrane] + 2.8144e-07 prot_P36107 [cytoplasm] + 2.8144e-07 prot_Q06346 [cytoplasm] -> inositol-P-ceramide A (C24) [Golgi] + diglyceride (1-16:1, 2-16:1) [Golgi membrane]. IPC synthase (PI (1-16:1, 2-16:1) ceramide-1 (C24)) (No1), encoded by KEI1 and AUR1.
- ceramide-1 (C24) [Golgi] + 1-phosphatidyl-1D-myo-inositol (1-18:0, 2-16:1) [Golgi membrane] + 2.8144e-07 prot_P36107 [cytoplasm] + 2.8144e-07 prot_Q06346 [cytoplasm] -> inositol-P-ceramide A (C24) [Golgi] + diglyceride (1-18:0, 2-16:1) [Golgi membrane]. IPC synthase (PI (1-18:0, 2-16:1) ceramide-1 (C24)) (No1), encoded by KEI1 and AUR1.
- ceramide-1 (C24) [Golgi] + 1-phosphatidyl-1D-myo-inositol (1-18:1, 2-16:1) [Golgi membrane] + 2.8144e-07 prot_P36107 [cytoplasm] + 2.8144e-07 prot_Q06346 [cytoplasm] -> inositol-P-ceramide A (C24) [Golgi] + diglyceride (1-18:1, 2-16:1) [Golgi membrane]. IPC synthase (PI (1-18:1, 2-16:1) ceramide-1 (C24)) (No1), encoded by KEI1 and AUR1.
- ceramide-1 (C24) [Golgi] + 1-phosphatidyl-1D-myo-inositol (1-16:0, 2-18:1) [Golgi membrane] + 2.8144e-07 prot_P36107 [cytoplasm] + 2.8144e-07 prot_Q06346 [cytoplasm] -> inositol-P-ceramide A (C24) [Golgi] + diglyceride (1-16:0, 2-18:1) [Golgi membrane]. IPC synthase (PI (1-16:0, 2-18:1) ceramide-1 (C24)) (No1), encoded by KEI1 and AUR1.
- ceramide-1 (C24) [Golgi] + 1-phosphatidyl-1D-myo-inositol (1-16:1, 2-18:1) [Golgi membrane] + 2.8144e-07 prot_P36107 [cytoplasm] + 2.8144e-07 prot_Q06346 [cytoplasm] -> inositol-P-ceramide A (C24) [Golgi] + diglyceride (1-16:1, 2-18:1) [Golgi membrane]. IPC synthase (PI (1-16:1, 2-18:1) ceramide-1 (C24)) (No1), encoded by KEI1 and AUR1.
- ceramide-1 (C24) [Golgi] + 1-phosphatidyl-1D-myo-inositol (1-18:0, 2-18:1) [Golgi membrane] + 2.8144e-07 prot_P36107 [cytoplasm] + 2.8144e-07 prot_Q06346 [cytoplasm] -> inositol-P-ceramide A (C24) [Golgi] + diglyceride (1-18:0, 2-18:1) [Golgi membrane]. IPC synthase (PI (1-18:0, 2-18:1) ceramide-1 (C24)) (No1), encoded by KEI1 and AUR1.
- ceramide-1 (C24) [Golgi] + 1-phosphatidyl-1D-myo-inositol (1-18:1, 2-18:1) [Golgi membrane] + 2.8144e-07 prot_P36107 [cytoplasm] + 2.8144e-07 prot_Q06346 [cytoplasm] -> inositol-P-ceramide A (C24) [Golgi] + diglyceride (1-18:1, 2-18:1) [Golgi membrane]. IPC synthase (PI (1-18:1, 2-18:1) ceramide-1 (C24)) (No1), encoded by KEI1 and AUR1.
- ceramide-1 (C26) [Golgi] + 1-phosphatidyl-1D-myo-inositol (1-16:0, 2-16:1) [Golgi membrane] + 2.8144e-07 prot_P36107 [cytoplasm] + 2.8144e-07 prot_Q06346 [cytoplasm] -> inositol-P-ceramide A (C26) [Golgi] + diglyceride (1-16:0, 2-16:1) [Golgi membrane]. IPC synthase (PI (1-16:0, 2-16:1) ceramide-1 (C26)) (No1), encoded by KEI1 and AUR1.
- inositol-P-ceramide A (C26) [Golgi] -> 0.922318 inositol-P-ceramide backbone [Golgi] + 0.284483 C18:0 chain [cytoplasm] + 0.396698 C26:0 chain [cytoplasm]. inositol-P-ceramide A (C26) [Golgi] SLIME rxn, no gene assigned.
- inositol-P-ceramide A (C26) [Golgi] -> inositol-P-ceramide A (C26) [endoplasmic reticulum]. IPC transport, no gene assigned.
- inositol-P-ceramide A (C26) [endoplasmic reticulum] -> inositol-P-ceramide A (C26) [Golgi]. IPC transport (reversible), no gene assigned.
- ceramide-1 (C26) [Golgi] + 1-phosphatidyl-1D-myo-inositol (1-16:1, 2-16:1) [Golgi membrane] + 2.8144e-07 prot_P36107 [cytoplasm] + 2.8144e-07 prot_Q06346 [cytoplasm] -> inositol-P-ceramide A (C26) [Golgi] + diglyceride (1-16:1, 2-16:1) [Golgi membrane]. IPC synthase (PI (1-16:1, 2-16:1) ceramide-1 (C26)) (No1), encoded by KEI1 and AUR1.
- ceramide-1 (C26) [Golgi] + 1-phosphatidyl-1D-myo-inositol (1-18:0, 2-16:1) [Golgi membrane] + 2.8144e-07 prot_P36107 [cytoplasm] + 2.8144e-07 prot_Q06346 [cytoplasm] -> inositol-P-ceramide A (C26) [Golgi] + diglyceride (1-18:0, 2-16:1) [Golgi membrane]. IPC synthase (PI (1-18:0, 2-16:1) ceramide-1 (C26)) (No1), encoded by KEI1 and AUR1.
- ceramide-1 (C26) [Golgi] + 1-phosphatidyl-1D-myo-inositol (1-18:1, 2-16:1) [Golgi membrane] + 2.8144e-07 prot_P36107 [cytoplasm] + 2.8144e-07 prot_Q06346 [cytoplasm] -> inositol-P-ceramide A (C26) [Golgi] + diglyceride (1-18:1, 2-16:1) [Golgi membrane]. IPC synthase (PI (1-18:1, 2-16:1) ceramide-1 (C26)) (No1), encoded by KEI1 and AUR1.
- ceramide-1 (C26) [Golgi] + 1-phosphatidyl-1D-myo-inositol (1-16:0, 2-18:1) [Golgi membrane] + 2.8144e-07 prot_P36107 [cytoplasm] + 2.8144e-07 prot_Q06346 [cytoplasm] -> inositol-P-ceramide A (C26) [Golgi] + diglyceride (1-16:0, 2-18:1) [Golgi membrane]. IPC synthase (PI (1-16:0, 2-18:1) ceramide-1 (C26)) (No1), encoded by KEI1 and AUR1.
- ceramide-1 (C26) [Golgi] + 1-phosphatidyl-1D-myo-inositol (1-16:1, 2-18:1) [Golgi membrane] + 2.8144e-07 prot_P36107 [cytoplasm] + 2.8144e-07 prot_Q06346 [cytoplasm] -> inositol-P-ceramide A (C26) [Golgi] + diglyceride (1-16:1, 2-18:1) [Golgi membrane]. IPC synthase (PI (1-16:1, 2-18:1) ceramide-1 (C26)) (No1), encoded by KEI1 and AUR1.
- ceramide-1 (C26) [Golgi] + 1-phosphatidyl-1D-myo-inositol (1-18:0, 2-18:1) [Golgi membrane] + 2.8144e-07 prot_P36107 [cytoplasm] + 2.8144e-07 prot_Q06346 [cytoplasm] -> inositol-P-ceramide A (C26) [Golgi] + diglyceride (1-18:0, 2-18:1) [Golgi membrane]. IPC synthase (PI (1-18:0, 2-18:1) ceramide-1 (C26)) (No1), encoded by KEI1 and AUR1.
- ceramide-1 (C26) [Golgi] + 1-phosphatidyl-1D-myo-inositol (1-18:1, 2-18:1) [Golgi membrane] + 2.8144e-07 prot_P36107 [cytoplasm] + 2.8144e-07 prot_Q06346 [cytoplasm] -> inositol-P-ceramide A (C26) [Golgi] + diglyceride (1-18:1, 2-18:1) [Golgi membrane]. IPC synthase (PI (1-18:1, 2-18:1) ceramide-1 (C26)) (No1), encoded by KEI1 and AUR1.
- ceramide-2' (C24) [Golgi] + 1-phosphatidyl-1D-myo-inositol (1-16:0, 2-16:1) [Golgi membrane] + 2.8144e-07 prot_P36107 [cytoplasm] + 2.8144e-07 prot_Q06346 [cytoplasm] -> inositol-P-ceramide B' (C24) [Golgi] + diglyceride (1-16:0, 2-16:1) [Golgi membrane]. IPC synthase (PI (1-16:0, 2-16:1) ceramide-2' (C24)) (No1), encoded by KEI1 and AUR1.
- inositol-P-ceramide B' (C24) [Golgi] -> 0.910264 inositol-P-ceramide backbone [Golgi] + 0.284483 C18:0 chain [cytoplasm] + 0.368644 C24:0 chain [cytoplasm]. inositol-P-ceramide B' (C24) [Golgi] SLIME rxn, no gene assigned.
- inositol-P-ceramide B' (C24) [Golgi] -> inositol-P-ceramide B' (C24) [endoplasmic reticulum]. IPC transport, no gene assigned.
- inositol-P-ceramide B' (C24) [endoplasmic reticulum] -> inositol-P-ceramide B' (C24) [Golgi]. IPC transport (reversible), no gene assigned.
- ceramide-2' (C24) [Golgi] + 1-phosphatidyl-1D-myo-inositol (1-16:1, 2-16:1) [Golgi membrane] + 2.8144e-07 prot_P36107 [cytoplasm] + 2.8144e-07 prot_Q06346 [cytoplasm] -> inositol-P-ceramide B' (C24) [Golgi] + diglyceride (1-16:1, 2-16:1) [Golgi membrane]. IPC synthase (PI (1-16:1, 2-16:1) ceramide-2' (C24)) (No1), encoded by KEI1 and AUR1.
- ceramide-2' (C24) [Golgi] + 1-phosphatidyl-1D-myo-inositol (1-18:0, 2-16:1) [Golgi membrane] + 2.8144e-07 prot_P36107 [cytoplasm] + 2.8144e-07 prot_Q06346 [cytoplasm] -> inositol-P-ceramide B' (C24) [Golgi] + diglyceride (1-18:0, 2-16:1) [Golgi membrane]. IPC synthase (PI (1-18:0, 2-16:1) ceramide-2' (C24)) (No1), encoded by KEI1 and AUR1.
- ceramide-2' (C24) [Golgi] + 1-phosphatidyl-1D-myo-inositol (1-18:1, 2-16:1) [Golgi membrane] + 2.8144e-07 prot_P36107 [cytoplasm] + 2.8144e-07 prot_Q06346 [cytoplasm] -> inositol-P-ceramide B' (C24) [Golgi] + diglyceride (1-18:1, 2-16:1) [Golgi membrane]. IPC synthase (PI (1-18:1, 2-16:1) ceramide-2' (C24)) (No1), encoded by KEI1 and AUR1.
- ceramide-2' (C24) [Golgi] + 1-phosphatidyl-1D-myo-inositol (1-16:0, 2-18:1) [Golgi membrane] + 2.8144e-07 prot_P36107 [cytoplasm] + 2.8144e-07 prot_Q06346 [cytoplasm] -> inositol-P-ceramide B' (C24) [Golgi] + diglyceride (1-16:0, 2-18:1) [Golgi membrane]. IPC synthase (PI (1-16:0, 2-18:1) ceramide-2' (C24)) (No1), encoded by KEI1 and AUR1.
- ceramide-2' (C24) [Golgi] + 1-phosphatidyl-1D-myo-inositol (1-16:1, 2-18:1) [Golgi membrane] + 2.8144e-07 prot_P36107 [cytoplasm] + 2.8144e-07 prot_Q06346 [cytoplasm] -> inositol-P-ceramide B' (C24) [Golgi] + diglyceride (1-16:1, 2-18:1) [Golgi membrane]. IPC synthase (PI (1-16:1, 2-18:1) ceramide-2' (C24)) (No1), encoded by KEI1 and AUR1.
- ceramide-2' (C24) [Golgi] + 1-phosphatidyl-1D-myo-inositol (1-18:0, 2-18:1) [Golgi membrane] + 2.8144e-07 prot_P36107 [cytoplasm] + 2.8144e-07 prot_Q06346 [cytoplasm] -> inositol-P-ceramide B' (C24) [Golgi] + diglyceride (1-18:0, 2-18:1) [Golgi membrane]. IPC synthase (PI (1-18:0, 2-18:1) ceramide-2' (C24)) (No1), encoded by KEI1 and AUR1.
- ceramide-2' (C24) [Golgi] + 1-phosphatidyl-1D-myo-inositol (1-18:1, 2-18:1) [Golgi membrane] + 2.8144e-07 prot_P36107 [cytoplasm] + 2.8144e-07 prot_Q06346 [cytoplasm] -> inositol-P-ceramide B' (C24) [Golgi] + diglyceride (1-18:1, 2-18:1) [Golgi membrane]. IPC synthase (PI (1-18:1, 2-18:1) ceramide-2' (C24)) (No1), encoded by KEI1 and AUR1.
- ceramide-2' (C26) [Golgi] + 1-phosphatidyl-1D-myo-inositol (1-16:0, 2-16:1) [Golgi membrane] + 2.8144e-07 prot_P36107 [cytoplasm] + 2.8144e-07 prot_Q06346 [cytoplasm] -> inositol-P-ceramide B' (C26) [Golgi] + diglyceride (1-16:0, 2-16:1) [Golgi membrane]. IPC synthase (PI (1-16:0, 2-16:1) ceramide-2' (C26)) (No1), encoded by KEI1 and AUR1.
- inositol-P-ceramide B' (C26) [Golgi] -> 0.938317 inositol-P-ceramide backbone [Golgi] + 0.284483 C18:0 chain [cytoplasm] + 0.396698 C26:0 chain [cytoplasm]. inositol-P-ceramide B' (C26) [Golgi] SLIME rxn, no gene assigned.
- inositol-P-ceramide B' (C26) [Golgi] -> inositol-P-ceramide B' (C26) [endoplasmic reticulum]. IPC transport, no gene assigned.
- inositol-P-ceramide B' (C26) [endoplasmic reticulum] -> inositol-P-ceramide B' (C26) [Golgi]. IPC transport (reversible), no gene assigned.
- ceramide-2' (C26) [Golgi] + 1-phosphatidyl-1D-myo-inositol (1-16:1, 2-16:1) [Golgi membrane] + 2.8144e-07 prot_P36107 [cytoplasm] + 2.8144e-07 prot_Q06346 [cytoplasm] -> inositol-P-ceramide B' (C26) [Golgi] + diglyceride (1-16:1, 2-16:1) [Golgi membrane]. IPC synthase (PI (1-16:1, 2-16:1) ceramide-2' (C26)) (No1), encoded by KEI1 and AUR1.
- ceramide-2' (C26) [Golgi] + 1-phosphatidyl-1D-myo-inositol (1-18:0, 2-16:1) [Golgi membrane] + 2.8144e-07 prot_P36107 [cytoplasm] + 2.8144e-07 prot_Q06346 [cytoplasm] -> inositol-P-ceramide B' (C26) [Golgi] + diglyceride (1-18:0, 2-16:1) [Golgi membrane]. IPC synthase (PI (1-18:0, 2-16:1) ceramide-2' (C26)) (No1), encoded by KEI1 and AUR1.
- ceramide-2' (C26) [Golgi] + 1-phosphatidyl-1D-myo-inositol (1-18:1, 2-16:1) [Golgi membrane] + 2.8144e-07 prot_P36107 [cytoplasm] + 2.8144e-07 prot_Q06346 [cytoplasm] -> inositol-P-ceramide B' (C26) [Golgi] + diglyceride (1-18:1, 2-16:1) [Golgi membrane]. IPC synthase (PI (1-18:1, 2-16:1) ceramide-2' (C26)) (No1), encoded by KEI1 and AUR1.
- ceramide-2' (C26) [Golgi] + 1-phosphatidyl-1D-myo-inositol (1-16:0, 2-18:1) [Golgi membrane] + 2.8144e-07 prot_P36107 [cytoplasm] + 2.8144e-07 prot_Q06346 [cytoplasm] -> inositol-P-ceramide B' (C26) [Golgi] + diglyceride (1-16:0, 2-18:1) [Golgi membrane]. IPC synthase (PI (1-16:0, 2-18:1) ceramide-2' (C26)) (No1), encoded by KEI1 and AUR1.
- ceramide-2' (C26) [Golgi] + 1-phosphatidyl-1D-myo-inositol (1-16:1, 2-18:1) [Golgi membrane] + 2.8144e-07 prot_P36107 [cytoplasm] + 2.8144e-07 prot_Q06346 [cytoplasm] -> inositol-P-ceramide B' (C26) [Golgi] + diglyceride (1-16:1, 2-18:1) [Golgi membrane]. IPC synthase (PI (1-16:1, 2-18:1) ceramide-2' (C26)) (No1), encoded by KEI1 and AUR1.
- ceramide-2' (C26) [Golgi] + 1-phosphatidyl-1D-myo-inositol (1-18:0, 2-18:1) [Golgi membrane] + 2.8144e-07 prot_P36107 [cytoplasm] + 2.8144e-07 prot_Q06346 [cytoplasm] -> inositol-P-ceramide B' (C26) [Golgi] + diglyceride (1-18:0, 2-18:1) [Golgi membrane]. IPC synthase (PI (1-18:0, 2-18:1) ceramide-2' (C26)) (No1), encoded by KEI1 and AUR1.
- ceramide-2' (C26) [Golgi] + 1-phosphatidyl-1D-myo-inositol (1-18:1, 2-18:1) [Golgi membrane] + 2.8144e-07 prot_P36107 [cytoplasm] + 2.8144e-07 prot_Q06346 [cytoplasm] -> inositol-P-ceramide B' (C26) [Golgi] + diglyceride (1-18:1, 2-18:1) [Golgi membrane]. IPC synthase (PI (1-18:1, 2-18:1) ceramide-2' (C26)) (No1), encoded by KEI1 and AUR1.
- ceramide-2 (C24) [Golgi] + 1-phosphatidyl-1D-myo-inositol (1-16:0, 2-16:1) [Golgi membrane] + 2.8144e-07 prot_P36107 [cytoplasm] + 2.8144e-07 prot_Q06346 [cytoplasm] -> inositol-P-ceramide B (C24) [Golgi] + diglyceride (1-16:0, 2-16:1) [Golgi membrane]. IPC synthase (PI (1-16:0, 2-16:1) ceramide-2 (C24)) (No1), encoded by KEI1 and AUR1.
- inositol-P-ceramide B (C24) [Golgi] -> 0.910264 inositol-P-ceramide backbone [Golgi] + 0.284483 C18:0 chain [cytoplasm] + 0.368644 C24:0 chain [cytoplasm]. inositol-P-ceramide B (C24) [Golgi] SLIME rxn, no gene assigned.
- inositol-P-ceramide B (C24) [Golgi] -> inositol-P-ceramide B (C24) [endoplasmic reticulum]. IPC transport, no gene assigned.
- inositol-P-ceramide B (C24) [endoplasmic reticulum] -> inositol-P-ceramide B (C24) [Golgi]. IPC transport (reversible), no gene assigned.
- ceramide-2 (C24) [Golgi] + 1-phosphatidyl-1D-myo-inositol (1-16:1, 2-16:1) [Golgi membrane] + 2.8144e-07 prot_P36107 [cytoplasm] + 2.8144e-07 prot_Q06346 [cytoplasm] -> inositol-P-ceramide B (C24) [Golgi] + diglyceride (1-16:1, 2-16:1) [Golgi membrane]. IPC synthase (PI (1-16:1, 2-16:1) ceramide-2 (C24)) (No1), encoded by KEI1 and AUR1.
- ceramide-2 (C24) [Golgi] + 1-phosphatidyl-1D-myo-inositol (1-18:0, 2-16:1) [Golgi membrane] + 2.8144e-07 prot_P36107 [cytoplasm] + 2.8144e-07 prot_Q06346 [cytoplasm] -> inositol-P-ceramide B (C24) [Golgi] + diglyceride (1-18:0, 2-16:1) [Golgi membrane]. IPC synthase (PI (1-18:0, 2-16:1) ceramide-2 (C24)) (No1), encoded by KEI1 and AUR1.
- ceramide-2 (C24) [Golgi] + 1-phosphatidyl-1D-myo-inositol (1-18:1, 2-16:1) [Golgi membrane] + 2.8144e-07 prot_P36107 [cytoplasm] + 2.8144e-07 prot_Q06346 [cytoplasm] -> inositol-P-ceramide B (C24) [Golgi] + diglyceride (1-18:1, 2-16:1) [Golgi membrane]. IPC synthase (PI (1-18:1, 2-16:1) ceramide-2 (C24)) (No1), encoded by KEI1 and AUR1.
- ceramide-2 (C24) [Golgi] + 1-phosphatidyl-1D-myo-inositol (1-16:0, 2-18:1) [Golgi membrane] + 2.8144e-07 prot_P36107 [cytoplasm] + 2.8144e-07 prot_Q06346 [cytoplasm] -> inositol-P-ceramide B (C24) [Golgi] + diglyceride (1-16:0, 2-18:1) [Golgi membrane]. IPC synthase (PI (1-16:0, 2-18:1) ceramide-2 (C24)) (No1), encoded by KEI1 and AUR1.
- ceramide-2 (C24) [Golgi] + 1-phosphatidyl-1D-myo-inositol (1-16:1, 2-18:1) [Golgi membrane] + 2.8144e-07 prot_P36107 [cytoplasm] + 2.8144e-07 prot_Q06346 [cytoplasm] -> inositol-P-ceramide B (C24) [Golgi] + diglyceride (1-16:1, 2-18:1) [Golgi membrane]. IPC synthase (PI (1-16:1, 2-18:1) ceramide-2 (C24)) (No1), encoded by KEI1 and AUR1.
- ceramide-2 (C24) [Golgi] + 1-phosphatidyl-1D-myo-inositol (1-18:0, 2-18:1) [Golgi membrane] + 2.8144e-07 prot_P36107 [cytoplasm] + 2.8144e-07 prot_Q06346 [cytoplasm] -> inositol-P-ceramide B (C24) [Golgi] + diglyceride (1-18:0, 2-18:1) [Golgi membrane]. IPC synthase (PI (1-18:0, 2-18:1) ceramide-2 (C24)) (No1), encoded by KEI1 and AUR1.
- ceramide-2 (C24) [Golgi] + 1-phosphatidyl-1D-myo-inositol (1-18:1, 2-18:1) [Golgi membrane] + 2.8144e-07 prot_P36107 [cytoplasm] + 2.8144e-07 prot_Q06346 [cytoplasm] -> inositol-P-ceramide B (C24) [Golgi] + diglyceride (1-18:1, 2-18:1) [Golgi membrane]. IPC synthase (PI (1-18:1, 2-18:1) ceramide-2 (C24)) (No1), encoded by KEI1 and AUR1.
- ceramide-2 (C26) [Golgi] + 1-phosphatidyl-1D-myo-inositol (1-16:0, 2-16:1) [Golgi membrane] + 2.8144e-07 prot_P36107 [cytoplasm] + 2.8144e-07 prot_Q06346 [cytoplasm] -> inositol-P-ceramide B (C26) [Golgi] + diglyceride (1-16:0, 2-16:1) [Golgi membrane]. IPC synthase (PI (1-16:0, 2-16:1) ceramide-2 (C26)) (No1), encoded by KEI1 and AUR1.
- inositol-P-ceramide B (C26) [Golgi] -> 0.938317 inositol-P-ceramide backbone [Golgi] + 0.284483 C18:0 chain [cytoplasm] + 0.396698 C26:0 chain [cytoplasm]. inositol-P-ceramide B (C26) [Golgi] SLIME rxn, no gene assigned.
- inositol-P-ceramide B (C26) [Golgi] -> inositol-P-ceramide B (C26) [endoplasmic reticulum]. IPC transport, no gene assigned.
- inositol-P-ceramide B (C26) [endoplasmic reticulum] -> inositol-P-ceramide B (C26) [Golgi]. IPC transport (reversible), no gene assigned.
- ceramide-2 (C26) [Golgi] + 1-phosphatidyl-1D-myo-inositol (1-16:1, 2-16:1) [Golgi membrane] + 2.8144e-07 prot_P36107 [cytoplasm] + 2.8144e-07 prot_Q06346 [cytoplasm] -> inositol-P-ceramide B (C26) [Golgi] + diglyceride (1-16:1, 2-16:1) [Golgi membrane]. IPC synthase (PI (1-16:1, 2-16:1) ceramide-2 (C26)) (No1), encoded by KEI1 and AUR1.
- ceramide-2 (C26) [Golgi] + 1-phosphatidyl-1D-myo-inositol (1-18:0, 2-16:1) [Golgi membrane] + 2.8144e-07 prot_P36107 [cytoplasm] + 2.8144e-07 prot_Q06346 [cytoplasm] -> inositol-P-ceramide B (C26) [Golgi] + diglyceride (1-18:0, 2-16:1) [Golgi membrane]. IPC synthase (PI (1-18:0, 2-16:1) ceramide-2 (C26)) (No1), encoded by KEI1 and AUR1.
- ceramide-2 (C26) [Golgi] + 1-phosphatidyl-1D-myo-inositol (1-18:1, 2-16:1) [Golgi membrane] + 2.8144e-07 prot_P36107 [cytoplasm] + 2.8144e-07 prot_Q06346 [cytoplasm] -> inositol-P-ceramide B (C26) [Golgi] + diglyceride (1-18:1, 2-16:1) [Golgi membrane]. IPC synthase (PI (1-18:1, 2-16:1) ceramide-2 (C26)) (No1), encoded by KEI1 and AUR1.
- ceramide-2 (C26) [Golgi] + 1-phosphatidyl-1D-myo-inositol (1-16:0, 2-18:1) [Golgi membrane] + 2.8144e-07 prot_P36107 [cytoplasm] + 2.8144e-07 prot_Q06346 [cytoplasm] -> inositol-P-ceramide B (C26) [Golgi] + diglyceride (1-16:0, 2-18:1) [Golgi membrane]. IPC synthase (PI (1-16:0, 2-18:1) ceramide-2 (C26)) (No1), encoded by KEI1 and AUR1.